iCN718 strain model 557600.4: Histidine metabolism
Organism: Acinetobacter baumannii strain 557600.4
18 reactions and 28 genes.

- ATP C10H12N5O13P3 + 5-Phospho-alpha-D-ribose 1-diphosphate → Diphosphate + 1-(5-Phosphoribosyl)-ATP in the cytosol. ATP phosphoribosyltransferase (EC 2.4.2.17), encoded by ABAYE2593 or ABAYE3132.
- H2O + 1-(5-Phosphoribosyl)-ATP → H+ + Diphosphate + 1-(5-Phosphoribosyl)-AMP in the cytosol. Phosphoribosyl-ATP pyrophosphatase (EC 3.6.1.31), encoded by ABAYE3428.
- H2O + 1-(5-Phosphoribosyl)-AMP → 1-(5-Phosphoribosyl)-5-[(5-phosphoribosylamino)methylideneamino]imidazole-4-carboxamide in the cytosol. Phosphoribosyl-AMP cyclohydrolase (EC 3.5.4.19), encoded by ABAYE3428.
- 1-(5-Phosphoribosyl)-5-[(5-phosphoribosylamino)methylideneamino]imidazole-4-carboxamide → 5-[(5-phospho-1-deoxyribulos-1-ylamino)methylideneamino]-1-(5-phosphoribosyl)imidazole-4-carboxamide in the cytosol. 1-(5-phosphoribosyl)-5-[(5-phosphoribosylamino)methylideneamino)imidazole-4-carboxamide isomerase (EC 5.3.1.16), encoded by ABAYE0250.
- L-Glutamine + 5-[(5-phospho-1-deoxyribulos-1-ylamino)methylideneamino]-1-(5-phosphoribosyl)imidazole-4-carboxamide → 5-Amino-1-(5-Phospho-D-ribosyl)imidazole-4-carboxamide + D-erythro-1-(Imidazol-4-yl)glycerol 3-phosphate + L-Glutamate + H+ in the cytosol. Imidazole-glycerol-3-phosphate synthase (EC 2.4.2.-, 4.1.3.-, 4.3.2.), encoded by ABAYE0243 or ABAYE0253.
- D-erythro-1-(Imidazol-4-yl)glycerol 3-phosphate → H2O + 3-(Imidazol-4-yl)-2-oxopropyl phosphate in the cytosol. Imidazoleglycerol-phosphate dehydratase (EC 4.2.1.19), encoded by ABAYE0254.
- L-Glutamate + 3-(Imidazol-4-yl)-2-oxopropyl phosphate → 2-Oxoglutarate + L-Histidinol phosphate in the cytosol. Histidinol-phosphate transaminase (EC 2.6.1.9), encoded by ABAYE3130.
- H2O + L-Histidinol phosphate → L-Histidinol + Phosphate in the cytosol. Histidinol-phosphatase (EC 3.1.3.15), no gene assigned.
- H2O + L-Histidinol + 2 Nicotinamide adenine dinucleotide → 3 H+ + L-Histidine + 2 Nicotinamide adenine dinucleotide - reduced in the cytosol. Histidinol dehydrogenase (EC 1.1.1.23), encoded by ABAYE3131.
- S-Adenosyl-L-methionine + L-Histidine → N pai Methyl L histidine C7H11N3O2 + S-Adenosyl-L-homocysteine + H+ in the cytosol. HnRNP arginine N methyltransferase (EC 2.1.1.-), encoded by ABAYE0624 or ABAYE2481 or ABAYE2566 or ABAYE2771 or ABAYE2871.
- ATP C10H12N5O13P3 + L-Histidine + TRNA(His) → AMP C10H12N5O7P + L-Histidyl-tRNA(His) + Diphosphate in the cytosol. Histidyl-tRNA synthetase (EC 6.1.1.21), encoded by ABAYE3262.
- L-Histidine → Ammonium + Urocanate in the cytosol. Histidase r (EC 4.3.1.3), encoded by ABAYE0076.
- H2O + Urocanate → 4-Imidazolone-5-propanoate in the cytosol. Urocanase (EC 4.2.1.49), encoded by ABAYE0075.
- 4-Imidazolone-5-propanoate + H2O → N-Formimidoyl-L-glutamate + H+ in the cytosol. Imidazolonepropionase (EC 3.5.2, 3.5.2.7), encoded by ABAYE0078.
- N-Formimidoyl-L-glutamate + H2O + H+ → Formamide + L-Glutamate in the cytosol. Formimidoylglutamase (EC 3.5.3.8), encoded by ABAYE0079.
- 2 H+ + L-Histidine ⇌ CO2 + Histamine extracellular in the cytosol. Histidine decarboxylase (EC 4.1.1.22, 4.1.1.28), encoded by ABAYE1098.
- H2O + Imidazole-4-acetaldehyde + Nicotinamide adenine dinucleotide → 2 H+ + Imidazole-4-acetate + Nicotinamide adenine dinucleotide - reduced in the cytosol. Imidazole acetaldeyde dehydrogenase (EC 1.2.1.3), encoded by ABAYE1028 or ABAYE1460 or ABAYE2333 or ABAYE2837.
- 2 Hydantoin-propionate ⇌ 2 Imidazole-4-acetate + O2 in the cytosol. FBFMO, encoded by ABAYE0129 or ABAYE0435 or ABAYE2606 or ABAYE2614.